EMBL GEMs Streptococcus sobrinus DSM 20742 ATCC 33478: Transport, Inner Membrane
Organism: Streptococcus sobrinus DSM 20742 ATCC 33478
47 reactions and 15 genes.
The model file names no subsystems; reactions are grouped by the subsystem or pathway that their identifiers have in BiGG, VMH, KEGG or MetaCyc, so a group may be only a fragment of its pathway.

1. 1,2 diacylglycerol transport via flipping (periplasm to cytoplasm, n-C16:0)
   1,2-Diacyl-sn-glycerol (dihexadecanoyl, n-C16:0) [periplasm] => 1,2-Diacyl-sn-glycerol (dihexadecanoyl, n-C16:0) [cytosol]

2. (R)-Propane-1,2-diol facilitated transport (periplasm)
   (R)-Propane-1,2-diol [periplasm] <=> (R)-Propane-1,2-diol [cytosol]

3. 1,4-alpha-D-glucan transport via ABC system (periplasm)
   ATP [cytosol] + H2O [cytosol] + 1,4-alpha-D-glucan [periplasm] => 1,4-alpha-D-glucan [cytosol] + ADP [cytosol] + H+ [cytosol] + Phosphate [cytosol]

4. 2-Acyl-sn-glycero-3-phosphoethanolamine (n-C14:0) transporter via facilitated diffusion (periplasm)
   2-Acyl-sn-glycero-3-phosphoethanolamine (n-C14:0) [periplasm] => 2-Acyl-sn-glycero-3-phosphoethanolamine (n-C14:0) [cytosol]

5. 2-Acyl-sn-glycero-3-phosphoethanolamine (n-C14:1) transporter via facilitated diffusion (periplasm)
   2-Acyl-sn-glycero-3-phosphoethanolamine (n-C14:1) [periplasm] => 2-Acyl-sn-glycero-3-phosphoethanolamine (n-C14:1) [cytosol]

6. 2-Acyl-sn-glycero-3-phosphoethanolamine (n-C16:0) transporter via facilitated diffusion (periplasm)
   2-Acyl-sn-glycero-3-phosphoethanolamine (n-C16:0) [periplasm] => 2-Acyl-sn-glycero-3-phosphoethanolamine (n-C16:0) [cytosol]

7. 2-Acyl-sn-glycero-3-phosphoethanolamine (n-C16:1) transporter via facilitated diffusion (periplasm)
   2-Acyl-sn-glycero-3-phosphoethanolamine (n-C16:1) [periplasm] => 2-Acyl-sn-glycero-3-phosphoethanolamine (n-C16:1) [cytosol]

8. 2-Acyl-sn-glycero-3-phosphoethanolamine (n-C18:0) transporter via facilitated diffusion (periplasm)
   2-Acyl-sn-glycero-3-phosphoethanolamine (n-C18:0) [periplasm] => 2-Acyl-sn-glycero-3-phosphoethanolamine (n-C18:0) [cytosol]

9. 2-Acyl-sn-glycero-3-phosphoethanolamine (n-C18:1) transporter via facilitated diffusion (periplasm)
   2-Acyl-sn-glycero-3-phosphoethanolamine (n-C18:1) [periplasm] => 2-Acyl-sn-glycero-3-phosphoethanolamine (n-C18:1) [cytosol]

10. 2-Acyl-sn-glycero-3-phosphoglycerol (n-C16:0) transporter via facilitated diffusion (periplasm)
   2-Acyl-sn-glycero-3-phosphoglycerol (n-C16:0) [periplasm] => 2-Acyl-sn-glycero-3-phosphoglycerol (n-C16:0) [cytosol]

11. 4-hydroxybenzoaldehyde transport in via proton symport  (periplasm)
   H+ [periplasm] + 4-Hydroxybenzaldehyde [periplasm] => H+ [cytosol] + 4-Hydroxybenzaldehyde [cytosol]

12. 4 hydroxyphenylacetate transport in via proton symport periplasm
   H+ [periplasm] + 4-Hydroxyphenylacetate [periplasm] => H+ [cytosol] + 4-Hydroxyphenylacetate [cytosol]
   Genes: DK181_RS05305

13. Adenine transport via proton symport (reversible) (periplasm)
   Adenine [periplasm] + H+ [periplasm] <=> Adenine [cytosol] + H+ [cytosol]
   Genes: DK181_RS09400

14. L-arabinose transport via proton symport (periplasm)
   L-Arabinose [periplasm] + H+ [periplasm] <=> L-Arabinose [cytosol] + H+ [cytosol]
   Genes: DK181_RS08655

15. Benzaldehyde transport in via proton symport (periplasm)
   H+ [periplasm] + Benzaldehyde [periplasm] => H+ [cytosol] + Benzaldehyde [cytosol]

16. Coprogen transport via ABC system (periplasm)
   ATP [cytosol] + H2O [cytosol] + Coprogen [periplasm] => ADP [cytosol] + Coprogen [cytosol] + H+ [cytosol] + Phosphate [cytosol]

17. D-carnitine outward transport (H+ antiport)
   D-Carnitine [periplasm] + H+ [periplasm] <=> D-Carnitine [cytosol] + H+ [cytosol]
   Genes: DK181_RS08500

18. L-carnitine outward transport (H+ antiport)
   L-Carnitine [periplasm] + H+ [periplasm] <=> L-Carnitine [cytosol] + H+ [cytosol]
   Genes: DK181_RS08500

19. L-cysteine uptake via ABC system (periplasm), EC 3.6.3.21
   ATP [cytosol] + H2O [cytosol] + L-Cysteine [periplasm] => ADP [cytosol] + L-Cysteine [cytosol] + H+ [cytosol] + Phosphate [cytosol]
   Genes: DK181_RS04170 and DK181_RS01870 and DK181_RS06515

20. Iron (III) transport via ABC system (GTP) (periplasm)
   GTP [cytosol] + H2O [cytosol] + Fe3+ [periplasm] => Fe3+ [cytosol] + GDP [cytosol] + H+ [cytosol] + Phosphate [cytosol]
   Genes: era

21. Ferrioxamine G fe transport via ABC system periplasm
   ATP [cytosol] + H2O [cytosol] + Ferrioxamine-G-fe [periplasm] => ADP [cytosol] + H+ [cytosol] + Phosphate [cytosol] + Ferrioxamine-G-fe [cytosol]

22. Ferrioxamine G facilitated transport periplasm
   Ferrioxamine-G [periplasm] <=> Ferrioxamine-G [cytosol]

23. Sn-glycerol-3-phosphoglycerol transport via ABC system (periplasm)
   ATP [cytosol] + H2O [cytosol] + Glycerophosphoglycerol [periplasm] => ADP [cytosol] + Glycerophosphoglycerol [cytosol] + H+ [cytosol] + Phosphate [cytosol]

24. Sn-glycerol-3-phosphoserine transport via ABC system (periplasm)
   ATP [cytosol] + H2O [cytosol] + Glycerophosphoserine [periplasm] => ADP [cytosol] + Glycerophosphoserine [cytosol] + H+ [cytosol] + Phosphate [cytosol]

25. D-glucose transport in via proton symport (periplasm)
   D-Glucose [periplasm] + H+ [periplasm] => D-Glucose [cytosol] + H+ [cytosol]
   Genes: DK181_RS08655

26. H2O transport via diffusion (periplasm)
   H2O [periplasm] <=> H2O [cytosol]
   Genes: none (spontaneous)

27. Ammonium transport out via K+ antiport (periplasm)
   Potassium [cytosol] + Ammonium [periplasm] => Ammonium [cytosol] + Potassium [periplasm]
   Genes: DK181_RS02560

28. NMN permease (periplasm)
   NMN [periplasm] => NMN [cytosol]
   Genes: pnuC

29. Phosphatidate transport via ABC system (n-C16:0, periplasm)
   ATP [cytosol] + H2O [cytosol] + 1,2-dihexadecanoyl-sn-glycerol 3-phosphate [cytosol] => ADP [cytosol] + H+ [cytosol] + Phosphate [cytosol] + 1,2-dihexadecanoyl-sn-glycerol 3-phosphate [periplasm]
   Genes: DK181_RS04980

30. Phosphatidylethanolamine transport via ABC system (n-C14:0, periplasm)
   ATP [cytosol] + H2O [cytosol] + Phosphatidylethanolamine (ditetradecanoyl, n-C14:0) [cytosol] => ADP [cytosol] + H+ [cytosol] + Phosphate [cytosol] + Phosphatidylethanolamine (ditetradecanoyl, n-C14:0) [periplasm]
   Genes: DK181_RS04980

31. Phosphatidylethanolamine transport via ABC system (n-C14:1, periplasm)
   ATP [cytosol] + H2O [cytosol] + Phosphatidylethanolamine (ditetradec-7-enoyl, n-C14:1) [cytosol] => ADP [cytosol] + H+ [cytosol] + Phosphate [cytosol] + Phosphatidylethanolamine (ditetradec-7-enoyl, n-C14:1) [periplasm]
   Genes: DK181_RS04980

32. Phosphatidylethanolamine transport via ABC system (n-C16:0, periplasm)
   ATP [cytosol] + H2O [cytosol] + Phosphatidylethanolamine (dihexadecanoyl, n-C16:0) [cytosol] => ADP [cytosol] + H+ [cytosol] + Phosphate [cytosol] + Phosphatidylethanolamine (dihexadecanoyl, n-C16:0) [periplasm]
   Genes: DK181_RS04980

33. Phosphatidylethanolamine transport via ABC system (n-C16:1, periplasm)
   ATP [cytosol] + H2O [cytosol] + Phosphatidylethanolamine (dihexadec-9enoyl, n-C16:1) [cytosol] => ADP [cytosol] + H+ [cytosol] + Phosphate [cytosol] + Phosphatidylethanolamine (dihexadec-9enoyl, n-C16:1) [periplasm]
   Genes: DK181_RS04980

34. Phosphatidylethanolamine transport via ABC system (n-C18:0, periplasm)
   ATP [cytosol] + H2O [cytosol] + Phosphatidylethanolamine (dioctadecanoyl, n-C18:0) [cytosol] => ADP [cytosol] + H+ [cytosol] + Phosphate [cytosol] + Phosphatidylethanolamine (dioctadecanoyl, n-C18:0) [periplasm]
   Genes: DK181_RS04980

35. Phosphatidylethanolamine transport via ABC system (n-C18:1, periplasm)
   ATP [cytosol] + H2O [cytosol] + Phosphatidylethanolamine (dioctadec-11-enoyl, n-C18:1) [cytosol] => ADP [cytosol] + H+ [cytosol] + Phosphate [cytosol] + Phosphatidylethanolamine (dioctadec-11-enoyl, n-C18:1) [periplasm]
   Genes: DK181_RS04980

36. Phosphatidylglycerol transport via ABC system (n-C16:0, periplasm)
   ATP [cytosol] + H2O [cytosol] + Phosphatidylglycerol (dihexadecanoyl, n-C16:0) [cytosol] => ADP [cytosol] + H+ [cytosol] + Phosphate [cytosol] + Phosphatidylglycerol (dihexadecanoyl, n-C16:0) [periplasm]
   Genes: DK181_RS04980

37. Phosphatidylglycerophosphate transport via ABC system (n-C16:0, periplasm)
   ATP [cytosol] + H2O [cytosol] + Phosphatidylglycerophosphate (dihexadecanoyl, n-C16:0) [cytosol] => ADP [cytosol] + H+ [cytosol] + Phosphate [cytosol] + Phosphatidylglycerophosphate (dihexadecanoyl, n-C16:0) [periplasm]
   Genes: DK181_RS04980

38. Pantothenate sodium symporter (periplasm)
   Sodium [periplasm] + (R)-Pantothenate [periplasm] => Sodium [cytosol] + (R)-Pantothenate [cytosol]

39. L-proline reversible transport via proton symport (periplasm)
   H+ [periplasm] + L-Proline [periplasm] <=> H+ [cytosol] + L-Proline [cytosol]
   Genes: DK181_RS08500

40. Putrescine transport via ABC system (periplasm), EC 3.6.3.31
   ATP [cytosol] + H2O [cytosol] + Putrescine [periplasm] => ADP [cytosol] + H+ [cytosol] + Phosphate [cytosol] + Putrescine [cytosol]
   Genes: DK181_RS02690

41. L-serine via sodium symport (periplasm)
   Sodium [periplasm] + L-Serine [periplasm] => Sodium [cytosol] + L-Serine [cytosol]
   Genes: sstT

42. L-threonine  via sodium symport (periplasm)
   Sodium [periplasm] + L-Threonine [periplasm] => Sodium [cytosol] + L-Threonine [cytosol]
   Genes: sstT

43. UHBZ1t LPAREN pp RPAREN
   H+ [periplasm] + 4-Hydroxybenzoate [periplasm] <=> 4-Hydroxybenzoate [cytosol] + H+ [cytosol]

44. D-arabinose transport via proton symport (periplasm)
   H+ [periplasm] + D Arabinose [periplasm] => H+ [cytosol] + D Arabinose [cytosol]
   Genes: DK181_RS08655

45. D-arabinose transport via proton antiport (periplasm)
   H+ [periplasm] + D Arabinose [cytosol] => H+ [cytosol] + D Arabinose [periplasm]
   Genes: DK181_RS02195

46. Glutathione export via ABC system (cytoplasm to periplasm)
   ATP [cytosol] + Reduced glutathione [cytosol] + H2O [cytosol] => ADP [cytosol] + H+ [cytosol] + Phosphate [cytosol] + Reduced glutathione [periplasm]
   Genes: DK181_RS03355

47. Reduced glutathione via ABC system (periplasm)
   ATP [cytosol] + H2O [cytosol] + Reduced glutathione [periplasm] => ADP [cytosol] + Reduced glutathione [cytosol] + H+ [cytosol] + Phosphate [cytosol]

Genes: DK181_RS05305, DK181_RS09400, DK181_RS08655, DK181_RS08500, DK181_RS04170, DK181_RS01870, DK181_RS06515, DK181_RS02195, era, DK181_RS03355, DK181_RS02560, pnuC, DK181_RS04980, DK181_RS02690, sstT